Glycolysis / Gluconeogenesis in an organism or community that the file does not name
Subsystem of bin_101 (msysbio/microbetag), a genome-scale metabolic model of an organism or community that the file does not name. It holds 14 reactions and 16 genes.
The model file names no subsystems; reactions are grouped by the subsystem or pathway that their identifiers have in BiGG, VMH, KEGG or MetaCyc, so a group may be only a fragment of its pathway.

1. Enolase (ENO), EC 4.2.1.11
   D-Glycerate 2-phosphate ⇌ H2O + Phosphoenolpyruvate  (cytosol)
   Genes: c_000000009178_21316_22575__

2. Pyruvate kinase (PYK), EC 2.7.1.40
   ADP + H+ + Phosphoenolpyruvate → ATP + Pyruvate  (cytosol)
   Genes: c_000000001749_45451_46893__ or c_000000013375_13536_14771__

3. Pyruvate dehydrogenase (PDH), EC 1.2.1.51, 1.2.4.1, 1.8.1.4, 2.3.1.12
   Coenzyme A + Nicotinamide adenine dinucleotide + Pyruvate → Acetyl-CoA + CO2 + Nicotinamide adenine dinucleotide - reduced  (cytosol)
   Genes: c_000000013375_4116_5525__

4. Pyruvate-ferredoxin oxidoreductase (POR_syn), EC 1.2.7.1, 1.2.7.11
   Coenzyme A + 2 Oxidized ferredoxin + Pyruvate → Acetyl-CoA + CO2 + 2 Reduced ferredoxin + H+  (cytosol)
   Genes: c_000000019362_19095_19649__

5. Phosphoenolpyruvate synthase (PPS), EC 2.7.9.2
   ATP + H2O + Pyruvate → AMP + 2 H+ + Phosphoenolpyruvate + Phosphate  (cytosol)
   Genes: c_000000572605_430_2104__

6. Glycine-cleavage complex (GCCc), EC 1.8.1.4
   Dihydrolipolprotein H2S2X + Nicotinamide adenine dinucleotide → H+ + Lipoylprotein S2X + Nicotinamide adenine dinucleotide - reduced  (cytosol)
   Genes: c_000000013375_4116_5525__ or (c_000000002415_8441_9886__ and c_000000002415_9888_11228__)

7. Glucose-6-phosphate isomerase (PGI), EC 5.3.1.9
   D-Glucose 6-phosphate ⇌ D-Fructose 6-phosphate  (cytosol)

8. Phosphofructokinase (PFK), EC 2.7.1.11
   ATP + D-Fructose 6-phosphate → ADP + D-Fructose 1,6-bisphosphate + H+  (cytosol)
   Genes: c_000000001749_85418_86449__ or c_000000009675_2765_3736__

9. Fructose-bisphosphate aldolase (FBA), EC 4.1.2.13
   D-Fructose 1,6-bisphosphate ⇌ Dihydroxyacetone phosphate + Glyceraldehyde 3-phosphate  (cytosol)
   Genes: c_000000001749_84396_85391__

10. Triose-phosphate isomerase (TPI), EC 5.3.1.1
   Dihydroxyacetone phosphate ⇌ Glyceraldehyde 3-phosphate  (cytosol)
   Genes: c_000000005343_40430_41194__ or c_000000057588_2473_3678__

11. Glyceraldehyde-3-phosphate dehydrogenase (GAPD), EC 1.2.1.12, 1.2.1.59
   Glyceraldehyde 3-phosphate + Nicotinamide adenine dinucleotide + Phosphate ⇌ 3-Phospho-D-glyceroyl phosphate + H+ + Nicotinamide adenine dinucleotide - reduced  (cytosol)
   Genes: c_000000001810_94245_94745__ or c_000000011028_34397_35053__

12. Glyceraldehyde-3-phosphate dehydrogenase (NAD(P)+) (phosphorylating) (GAPDi_nadp), EC 1.2.1.13, 1.2.1.59
   3-Phospho-D-glyceroyl phosphate + H+ + Nicotinamide adenine dinucleotide phosphate - reduced → Glyceraldehyde 3-phosphate + Nicotinamide adenine dinucleotide phosphate + Phosphate  (cytosol)
   Genes: c_000000011028_34397_35053__

13. Phosphoglycerate kinase (PGK), EC 2.7.2.3
   3-Phospho-D-glycerate + ATP ⇌ 3-Phospho-D-glyceroyl phosphate + ADP  (cytosol)
   Genes: c_000000057588_2473_3678__

14. Phosphoglycerate mutase (PGM), EC 5.4.2.1, 5.4.2.11, 5.4.2.12
   D-Glycerate 2-phosphate ⇌ 3-Phospho-D-glycerate  (cytosol)
   Genes: c_000000013375_2843_4072__

Genes: c_000000009178_21316_22575__, c_000000001749_84396_85391__, c_000000001810_94245_94745__, c_000000011028_34397_35053__, c_000000013375_4116_5525__, c_000000002415_8441_9886__, c_000000002415_9888_11228__, c_000000001749_85418_86449__, c_000000009675_2765_3736__, c_000000057588_2473_3678__, c_000000013375_2843_4072__, c_000000019362_19095_19649__, c_000000572605_430_2104__, c_000000001749_45451_46893__, c_000000013375_13536_14771__, c_000000005343_40430_41194__